Histidine metabolism in an organism or community that the file does not name
Subsystem of Leaf33 (apachecolab/GEM-Generation-Pipeline), a genome-scale metabolic model of an organism or community that the file does not name. It holds 15 reactions and 14 genes.

1. ATP phosphoribosyltransferase (ATPPRT), EC 2.4.2.17
   ATP + 5-Phospho-alpha-D-ribose 1-diphosphate => Diphosphate + 1-(5-Phosphoribosyl)-ATP  (cytosol)
   Genes: WP_056422856.1
   Rhea 18473, 18474; MetaNetX MNXR153056

2. Phosphoribosyl-ATP pyrophosphatase (PRATPP), EC 3.6.1.31
   H_2O + 1-(5-Phosphoribosyl)-ATP => H+ + Diphosphate + 1-(5-Phosphoribosyl)-AMP  (cytosol)
   Genes: WP_056422225.1
   Rhea 22828, 22829; MetaNetX MNXR146120

3. Phosphoribosyl-AMP cyclohydrolase (PRAMPC), EC 3.5.4.19
   H_2O + 1-(5-Phosphoribosyl)-AMP => 1-(5-Phosphoribosyl)-5-[(5-phosphoribosylamino)methylideneamino]imidazole-4-carboxamide  (cytosol)
   Genes: WP_056422225.1 or WP_056425913.1
   Rhea 20049, 20050; MetaNetX MNXR146118

4. 1-(5-phosphoribosyl)-5-[(5-phosphoribosylamino)methylideneamino)imidazole-4-carboxamide isomerase (PRMICI), EC 5.3.1.16
   1-(5-Phosphoribosyl)-5-[(5-phosphoribosylamino)methylideneamino]imidazole-4-carboxamide <=> 5-[(5-phospho-1-deoxyribulos-1-ylamino)methylideneamino]-1-(5-phosphoribosyl)imidazole-4-carboxamide  (cytosol)
   Genes: WP_056422232.1
   Rhea 15469, 15470; KEGG R04640; MetaNetX MNXR103169

5. Imidazole-glycerol-3-phosphate synthase (IG3PS), EC 2.4.2.-, 4.1.3.-
   L-Glutamine + 5-[(5-phospho-1-deoxyribulos-1-ylamino)methylideneamino]-1-(5-phosphoribosyl)imidazole-4-carboxamide => 5-Amino-1-(5-Phospho-D-ribosyl)imidazole-4-carboxamide + D-erythro-1-(Imidazol-4-yl)glycerol 3-phosphate + L-Glutamate + H+  (cytosol)
   Genes: WP_056422230.1 or WP_056422236.1 or (WP_056422230.1 and WP_056422236.1)
   Rhea 24793, 24794; KEGG R04558; MetaNetX MNXR188249

6. Imidazoleglycerol-phosphate dehydratase (IGPDH), EC 4.2.1.19
   D-erythro-1-(Imidazol-4-yl)glycerol 3-phosphate => H_2O + 3-(Imidazol-4-yl)-2-oxopropyl phosphate  (cytosol)
   Genes: WP_056422242.1
   Rhea 11040, 11041; KEGG R03457; MetaNetX MNXR100813

7. Histidinol dehydrogenase, cytosol (HDH), EC 1.1.1.23
   H_2O + L-Histidinol + 2 NAD+ => 3 H+ + L-Histidine + 2 NADH  (cytosol)
   Genes: WP_056422854.1
   Rhea 20641, 20642; KEGG R01158; MetaNetX MNXR100587

8. Histidase r (HISDr), EC 4.3.1.3
   L-Histidine => Ammonium + Urocanate  (cytosol)
   Genes: WP_056425149.1
   Rhea 21232, 21233; MetaNetX MNXR191119

9. Urocanase (URCN), EC 4.2.1.49
   H_2O + Urocanate => 4-Imidazolone-5-propanoate  (cytosol)
   Genes: WP_056425143.1
   Rhea 13101, 13102; MetaNetX MNXR192047

10. Imidazolonepropionase (IZPN), EC 3.5.2.7
   4-Imidazolone-5-propanoate + H_2O => N-Formimidoyl-L-glutamate  (cytosol)
   Genes: WP_056425152.1
   Rhea 23660, 23661; KEGG R02288; MetaNetX MNXR145318

11. Imidazolonepropionase (IZPN_1), EC 3.5.2.7
   4-Imidazolone-5-propanoate + H_2O => N-Formimidoyl-L-glutamate  (cytosol)
   Genes: WP_056426145.1
   Rhea 23660, 23661; KEGG R02288; MetaNetX MNXR145318

12. Histidinol dehydrogenase (HISTD), EC 1.1.1.23
   H_2O + L-Histidinol + 2 NAD+ => 3 H+ + L-Histidine + 2 NADH  (cytosol)
   Genes: WP_056422854.1
   Rhea 20641, 20642; KEGG R01158; MetaNetX MNXR100587

13. Histidinol-phosphatase (HISTP), EC 3.1.3.15
   H_2O + L-Histidinol phosphate => L-Histidinol + Phosphate  (cytosol)
   Genes: WP_056424379.1
   Rhea 14465, 14466; KEGG R03013; MetaNetX MNXR100642

14. Histidinol-phosphate transaminase (HSTPT), EC 2.6.1.9
   L-Glutamate + 3-(Imidazol-4-yl)-2-oxopropyl phosphate => 2-Oxoglutarate + L-Histidinol phosphate  (cytosol)
   Genes: WP_056421520.1
   Rhea 23744, 23745; KEGG R03243; MetaNetX MNXR95852

15. Histidinol phosphate transaminase (HSTPTr), EC 2.6.1.9
   L-Glutamate + 3-(Imidazol-4-yl)-2-oxopropyl phosphate <=> 2-Oxoglutarate + L-Histidinol phosphate  (cytosol)
   Genes: WP_056421520.1
   Rhea 23744, 23745; KEGG R03243; MetaNetX MNXR95852

Genes: WP_056422856.1, WP_056422854.1, WP_056425149.1, WP_056424379.1, WP_056421520.1, WP_056422230.1, WP_056422236.1, WP_056422242.1, WP_056425152.1, WP_056426145.1, WP_056422225.1, WP_056425913.1, WP_056422232.1, WP_056425143.1